Cyclopropane Fatty Acid (CFA) Biosynthesis (SMP0350733, PW356522)

Organism: Escherichia coli O55:H7 str. CB9615
Category: Metabolite Pathway / Metabolic
Propagated by homology from SMP0002121

Description:
Cyclopropane fatty acids (CFA) are synthesized by the modification of an unsaturated bond of acyl chains of phospholipid bilayers by methylenation via cyclopropane fatty acyl phospholipid synthase. CFA phospholipid synthase is a unique enzyme in that it acts on the nonpolar part of the phospholipids. The bond that is modified is about nine to eleven carbon atoms from the glycerol backbone. S-adenosyl-L-methionine donates a methylene group to the cis double bond of the unsaturated fatty acid. CFA synthase acts on phosphatidylethanolamine, phosphatidylglycerol and phosphatidylcholine. Cyclopropane fatty acids in the cytoplasmic membrane protect cells from ethanol, high osmotic pressure and other environmental stressors.

References:
PMID 1445840, PMID 9097039, PMID 9278503